ecModel (SysBioChalmers/EnzymeConstrained_humanModels): Fatty acid desaturation (even-chain)
Organism: Homo sapiens
18 reactions and 4 genes.

- H+ [cytosol] + myristoyl-CoA [cytosol] + NADPH [cytosol] + O2 [cytosol] + 0.00079365 prot_O00767 [extracellular] → (9E)-tetradecenoyl-CoA [cytosol] + 2 H2O [cytosol] + NADP+ [cytosol]. (No1), encoded by SCD.
- H+ [cytosol] + myristoyl-CoA [cytosol] + NADPH [cytosol] + O2 [cytosol] + 0.00079365 prot_O00767 [extracellular] → (7Z)-tetradecenoyl-CoA [cytosol] + 2 H2O [cytosol] + NADP+ [cytosol]. (No1), encoded by SCD.
- H+ [cytosol] + myristoyl-CoA [cytosol] + NADPH [cytosol] + O2 [cytosol] + 0.00079365 prot_O00767 [extracellular] → 5-tetradecenoyl-CoA [cytosol] + 2 H2O [cytosol] + NADP+ [cytosol]. (No1), encoded by SCD.
- H+ [cytosol] + NADPH [cytosol] + O2 [cytosol] + palmitoyl-CoA [cytosol] + 0.00079365 prot_O00767 [extracellular] → 2 H2O [cytosol] + NADP+ [cytosol] + palmitoleoyl-CoA [cytosol]. (No1), encoded by SCD.
- H+ [cytosol] + NADPH [cytosol] + O2 [cytosol] + palmitoyl-CoA [cytosol] + 0.00079365 prot_O00767 [extracellular] → 7-hexadecenoyl-CoA [cytosol] + 2 H2O [cytosol] + NADP+ [cytosol]. (No1), encoded by SCD.
- H+ [cytosol] + NADPH [cytosol] + O2 [cytosol] + stearoyl-CoA [cytosol] + 0.00079365 prot_O00767 [extracellular] → (13Z)-octadecenoyl-CoA [cytosol] + 2 H2O [cytosol] + NADP+ [cytosol]. (No1), encoded by SCD.
- H+ [cytosol] + NADPH [cytosol] + O2 [cytosol] + stearoyl-CoA [cytosol] + 0.00079365 prot_O00767 [extracellular] → cis-vaccenoyl-CoA [cytosol] + 2 H2O [cytosol] + NADP+ [cytosol]. (No1), encoded by SCD.
- H+ [cytosol] + NADPH [cytosol] + O2 [cytosol] + stearoyl-CoA [cytosol] + 0.00079365 prot_O00767 [extracellular] → 2 H2O [cytosol] + NADP+ [cytosol] + oleoyl-CoA [cytosol]. (No1), encoded by SCD.
- H+ + NADPH + O2 + oleoyl-CoA → pmet_HMR_2359 in the cytosol. (arm), encoded by FADS2 or FADS1 or FADS3.
- pmet_HMR_2359 [cytosol] + 0.0073409 prot_O95864 [extracellular] → (6Z,9Z)-octadecadienoyl-CoA [cytosol] + 2 H2O [cytosol] + NADP+ [cytosol]. (No1), encoded by FADS2.
- pmet_HMR_2359 [cytosol] + 0.00079365 prot_O60427 [extracellular] → (6Z,9Z)-octadecadienoyl-CoA [cytosol] + 2 H2O [cytosol] + NADP+ [cytosol]. (No2), encoded by FADS1.
- pmet_HMR_2359 [cytosol] + 0.00079365 prot_Q9Y5Q0 [extracellular] → (6Z,9Z)-octadecadienoyl-CoA [cytosol] + 2 H2O [cytosol] + NADP+ [cytosol]. (No3), encoded by FADS3.
- H+ [cytosol] + NADPH [cytosol] + O2 [cytosol] + stearoyl-CoA [cytosol] + 0.00079365 prot_O00767 [extracellular] → (9E)-octadecenoyl-CoA [cytosol] + 2 H2O [cytosol] + NADP+ [cytosol]. (No1), encoded by SCD.
- H+ [cytosol] + NADPH [cytosol] + O2 [cytosol] + stearoyl-CoA [cytosol] + 0.00079365 prot_O00767 [extracellular] → (7Z)-octadecenoyl-CoA [cytosol] + 2 H2O [cytosol] + NADP+ [cytosol]. (No1), encoded by SCD.
- (8Z,11Z)-eicosadienoyl-CoA + H+ + NADPH + O2 → pmet_HMR_2365 in the cytosol. (arm), encoded by FADS2 or FADS1 or FADS3.
- 0.0073409 prot_O95864 [extracellular] + pmet_HMR_2365 [cytosol] → (5Z,8Z,11Z)-eicosatrienoyl-CoA [cytosol] + 2 H2O [cytosol] + NADP+ [cytosol]. (No1), encoded by FADS2.
- 0.00079365 prot_O60427 [extracellular] + pmet_HMR_2365 [cytosol] → (5Z,8Z,11Z)-eicosatrienoyl-CoA [cytosol] + 2 H2O [cytosol] + NADP+ [cytosol]. (No2), encoded by FADS1.
- 0.00079365 prot_Q9Y5Q0 [extracellular] + pmet_HMR_2365 [cytosol] → (5Z,8Z,11Z)-eicosatrienoyl-CoA [cytosol] + 2 H2O [cytosol] + NADP+ [cytosol]. (No3), encoded by FADS3.

Genes: SCD, FADS2, FADS1, FADS3